One subsystem of MDAMB_231 (SysBioChalmers/EnzymeConstrained_humanModels), a genome-scale metabolic model of Homo sapiens: 13 reactions and 13 genes.

1. HMR_4592, EC 1.1.1.21
   D-xylose + H+ + NADPH <-> NADP+ + xylitol  (cytosol)
   Genes: AKR1B1 or AKR1B10

2. HMR_4591, EC 1.1.1.15
   NAD+ + xylitol -> H+ + L-xylulose + NADH  (cytosol)
   Genes: PECR or MECR
   Evidence: PMID 13373783

3. HMR_4590, EC 1.1.1.10
   H+ + L-xylulose + NADPH -> NADP+ + xylitol  (cytosol)
   Genes: DCXR
   Evidence: PMID 28341, 4397414, 6821187

4. HMR_4593, EC 1.1.1.9
   NAD+ + xylitol -> D-xylulose + H+ + NADH  (cytosol)
   Genes: SORD

5. HMR_4595, EC 2.7.1.17
   ADP + D-xylulose-5-phosphate + H+ <-> ATP + D-xylulose  (cytosol)
   Genes: XYLB

6. HMR_8342
   H+ + L-xylulose + NADH <-> L-arabitol + NAD+  (cytosol)

7. HMR_8341, EC 1.1.1.21, 1.1.1.2
   H+ + L-arabinose + NADPH -> L-arabitol + NADP+  (cytosol)
   Genes: AKR7A2 or AKR1B1 or AKR1A1

8. HMR_8344
   glucuronate + H+ + NADPH <-> L-gulonate + NADP+  (endoplasmic reticulum)
   Genes: AKR1A1

9. HMR_8352
   3-dehydro-L-gulonate + H+ + NADH <-> L-gulonate + NAD+  (cytosol)
   Genes: CRYL1

10. HMR_6537, EC 1.1.1.2
   glucuronate + H+ + NADPH <-> L-gulonate + NADP+  (cytosol)
   Genes: AKR1A1
   Evidence: PMID 1748675

11. HMR_8726
   ATP + D-ribulose -> ADP + H+ + ribulose-5-phosphate  (cytosol)
   Genes: RBKS

12. HMR_8727, EC 2.4.1.117
   H2O + UDP-glucuronate -> D-glucuronate 1-phosphate + 2 H+ + UMP  (cytosol)
   Genes: ALG5

13. HMR_8729, EC 4.1.1.35
   H2O + UDP-glucuronate -> glucuronate + H+ + UDP  (cytosol)
   Genes: UXS1

Genes: DCXR, PECR, MECR, AKR1B1, AKR1B10, SORD, XYLB, AKR7A2, AKR1A1, CRYL1, RBKS, ALG5, UXS1

Subsystem: Pentose and glucuronate interconversions